One subsystem of Path2Models BMID000000142779, a genome-scale metabolic model of Helicobacter pylori (strain F57): 4 reactions and 4 genes.
The model assigns no subsystems; reactions are grouped by the KEGG pathway of their KEGG reaction, so a group may be only a fragment of its pathway. Arrows are two-way because the pipeline did not curate directions.

- a 1,2-diacylglycerol-3-phosphate + CoA <-> 1-acyl-sn-glycerol 3-phosphate + acyl-CoA in the intracellular. acyl-CoA:1-acyl-sn-glycerol-3-phosphate 2-O-acyltransferase (EC 2.3.1.51), encoded by HPF57_0054.
- CoA + 1-acyl-sn-glycerol 3-phosphate <-> acyl-CoA + sn-glycerol 3-phosphate(2-) in the intracellular. acyl-CoA:sn-glycerol-3-phosphate 1-O-acyltransferase (EC 2.3.1.15), encoded by HPF57_0219 or HPF57_1424.
- H(+) + a 1,2-diacylglycerol-3-phosphate + ADP <-> ATP + 1,2-diacyl-sn-glycerol in the intracellular. ATP:1,2-diacylglycerol 3-phosphotransferase (EC 2.7.1.107), encoded by HPF57_0724.
- 1,2-diacyl-sn-glycerol + phosphate <-> a 1,2-diacylglycerol-3-phosphate + H2O in the intracellular. 1,2-diacyl-sn-glycerol 3-phosphate phosphohydrolase (EC 3.1.3.4, 3.1.3.81), encoded by HPF57_0724.

Subsystem: Glycerolipid metabolism